One subsystem of 1134454.3 (emmamglass/ProbioticsAndWomensHealth), a genome-scale metabolic model of Cutibacterium acnes HL096PA1: 4 reactions and 10 genes.
The model file names no subsystems; reactions are grouped by the subsystem or pathway that their identifiers have in BiGG, VMH, KEGG or MetaCyc, so a group may be only a fragment of its pathway.
The model names genes by KEGG entries, such as pac:PPA2288. These are probably homologs, not this organism's own genes.

1. Dttp:Alpha-D-Glucose-1-Phosphate Thymidylyltransferase, EC 2.7.7.24
   Glucose-1-phosphate + TTP <=> PPi + dTDPglucose  (cytosol)
   Genes: pac:PPA2288

2. Hexokinase, EC 2.7.1.1, 2.7.1.2
   ATP + D-Glucose <=> ADP + H+ + D-glucose-6-phosphate  (cytosol)
   Genes: pak:HMPREF0675_3791 or lim:L103DPR2_00083 or saca:FFV09_06115 or thep:DYI95_002285

3. Myo-Inositol-1(Or 4)-Monophosphatase, EC 3.1.3.25
   Inositol 3-phosphate + H2O => Phosphate + L-Inositol  (cytosol)
   Genes: rru:Rru_A1687

4. myo-Inositol:NAD+ 2-oxidoreductase, EC 1.1.1.18
   L-Inositol + NAD <=> 2-Inosose + NADH + H+  (cytosol)
   Genes: ppc:HMPREF9154_0128 or pak:HMPREF0675_3511 or msm:MSMEG_4650 or kol:Kole_0987

Genes: ppc:HMPREF9154_0128, pak:HMPREF0675_3511, msm:MSMEG_4650, kol:Kole_0987, pac:PPA2288, pak:HMPREF0675_3791, lim:L103DPR2_00083, saca:FFV09_06115, thep:DYI95_002285, rru:Rru_A1687

Subsystem: Streptomycin biosynthesis